Cardiolipin Biosynthesis CL(i-12:0/a-17:0/i-17:0/23:0) (SMP0420154)

Organism: Mus musculus
Category: Metabolite Pathway / Metabolic

Summary:
Cardiolipin (CL) is an important component of the inner mitochondrial membrane where it constitutes about 20% of the total lipid composition. It is essential for the optimal function of numerous enzymes that are involved in mitochondrial energy metabolism (Wikipedia). Cardiolipin biosynthesis occurs mainly in the mitochondria, but there also exists an alternative synthesis route for CDP-diacylglycerol that takes place in the endoplasmic reticulum. This second route may supplement this pathway. All membrane-localized enzymes are coloured dark green in the image. First, dihydroxyacetone phosphate (or glycerone phosphate) from glycolysis is used by the cytosolic enzyme glycerol-3-phosphate dehydrogenase [NAD(+)] to synthesize sn-glycerol 3-phosphate. Second, the mitochondrial outer membrane enzyme glycerol-3-phosphate acyltransferase esterifies an acyl-group to the sn-1 position of sn-glycerol 3-phosphate to form 1-acyl-sn-glycerol 3-phosphate (lysophosphatidic acid or LPA). Third, the enzyme 1-acyl-sn-glycerol-3-phosphate acyltransferase converts LPA into phosphatidic acid (PA or 1,2-diacyl-sn-glycerol 3-phosphate) by esterifying an acyl-group to the sn-2 position of the glycerol backbone. PA is then transferred to the inner mitochondrial membrane to continue cardiolipin synthesis. Fourth, magnesium-dependent phosphatidate cytidylyltransferase catalyzes the conversion of PA into CDP-diacylglycerol. Fifth, CDP-diacylglycerol--glycerol-3-phosphate 3-phosphatidyltransferase synthesizes phosphatidylglycerophosphate (PGP). Sixth, phosphatidylglycerophosphatase and protein-tyrosine phosphatase dephosphorylates PGP to form phosphatidylglycerol (PG). Last, cardiolipin synthase catalyzes the synthesis of cardiolipin by transferring a phosphatidyl group from a second CDP-diacylglycerol to PG. It requires a divalent metal cation cofactor.

References:
PMID 3027100, PMID 3755721, PMID 3015943, PMID 1721057, PMID 16682971, PMID 16141072